model_modified (SysBioChalmers/EnzymeConstrained_humanModels): Protein modification
Organism: Homo sapiens
6 reactions and 205 genes.

reaction | equation | compartment | EC | gene rule | PMID
HMR_7282 | asparagine => L-asparagine + H2O | cytosol | - | - | -
HMR_7621 | arginine => L-arginine + H+ + H2O | cytosol | - | - | -
HMR_7622 | L-arginine + H2O => L-citrulline + NH3 | cytosol | 3.5.3.15 | PADI2 or PADI3 or PADI1 or PADI4 or PADI6 | -
HMR_7624 | omega-N-(ADP-D-ribosyl)-L-arginine + H2O => L-arginine + ADP-ribose | cytosol | 3.2.2.19 | ADPRH | -
HMR_7617 | L-tyrosine + ATP => tyrosine-phosphate + ADP | cytosol | 2.7.10.1, 2.7.10.2, 2.7.12.1, 2.7.12.2 | FGR or MATK or DYRK4 or BTK or FYN or CLK1 or INSRR or MUSK or MAP2K3 or FLT4 or EPHA3 or ROS1 or STYK1 or TNK2 or LTK or ERBB3 or MAP2K4 or TIE1 or FGFR2 or FGFR3 or TESK2 or EPHA8 or TXK or MAP2K7 or FGFR1 or EPHA6 or TYRO3 or JAK2 or ABL1 or PTK6 or HCK or BMX or FLT1 or CSK or DYRK1B or TYK2 or JAK3 or MET or EPHB6 or TESK1 or MAP2K6 or FRK or PTK7 or TTK or CLK4 or ITK or PDGFRB or ZAP70 or EPHA4 or TEK or PTK2B or FLT3 or SRMS or MAP2K2 or DYRK2 or KDR or EPHB2 or PDGFRA or EPHA7 or TEC or BLK or MAP2K5 or IGF1R or NTRK3 or ERBB2 or LMTK3 or EPHA2 or ABL2 or DYRK3 or EPHA5 or EGFR or EPHA1 or NTRK2 or FER or MERTK or EPHB1 or KIT or DYRK1A or FGFR4 or JAK1 or DDR2 or RYK or MST1R or LMTK2 or SYK or RET or AXL or SPRYD3 or PBK or MAP2K1 or ROR2 or PTK2 or ALK or INSR or PEAK1 or TNK1 or YES1 or CLK2 or ERBB4 or CLK3 or FES or CSF1R or EPHB3 or LCK or EPHA10 or ROR1 or EPHB4 or SRC or NTRK1 or DDR1 or INSL3 or LYN or PRAG1 | -
HMR_7618 | tyrosine-phosphate + H2O => L-tyrosine + Pi | cytosol | 3.1.3.48 | PTPRN or PTPRU or EYA2 or PTPN3 or PTPN21 or PTPN18 or PTPN23 or CDC14A or DUSP13B or PTPRH or PTPRC or CDC14B or DUSP12 or SSH1 or PTPN4 or MTMR3 or CDKN3 or CDC25B or EYA1 or PTPRS or PTPRZ1 or DUSP3 or PTPMT1 or PTPN5 or DUSP16 or PTPN6 or PTP4A1 or EYA4 or EPM2A or DUSP22 or DNAJC6 or DUSP1 or DUSP4 or PTPRB or PTPN12 or STYXL1 or DUSP9 or PTPRE or PTPRA or DUSP26 or PTPN22 or DUSP5 or DUSP6 or SSH2 or PTPRF or DUSP10 or ACP1 or PTPN7 or DUSP11 or PTPRG or PTPRJ or DUSP15 or PTPRO or PTPN14 or PTPRK or PTPRR or PTPRD or PTPRN2 or DUSP2 or PTPDC1 or EYA3 or CDC25C or DUSP23 or DUSP19 or PTPN13 or CDC25A or DUSP7 or DUSP18 or PTPN9 or FRMPD2 or SSH3 or PTPRM or PTPN2 or PTPN11 or PTP4A2 or PTP4A3 or DUSP8 or DUSP28 or DUSP29 or DUSP21 or PTPRT or PTPN1 or STYXL2 or CHMP4A or TPTE or DUSP14 | -